FNED7-bin-7_model_KBase_model (celawson87/reverseEcology): genome-scale metabolic model of an organism or community that the file does not name
File FNED7-bin-7.xml in the GitHub repository celawson87/reverseEcology.

The model has 316 reactions, 587 metabolites and 143 genes. Metabolites by compartment: cytosol_0 561, extracellular_0 26.
The model file names no subsystems; reactions are grouped by the subsystem or pathway that their identifiers have in BiGG, VMH, KEGG or MetaCyc, so a group may be only a fragment of its pathway.

Subsystems (reactions, genes):
- Reactions with no subsystem: 110, 56
- Fatty acid biosynthesis: 16, 5
- Exchange and demand reactions: 14, 0
- Transport: 13, 9
- Histidine metabolism: 11, 12
- Pyrimidine metabolism: 10, 6
- Purine metabolism: 8, 5
- Amino sugar and nucleotide sugar metabolism: 7, 4
- Pentose phosphate pathway: 7, 7
- Phenylalanine, tyrosine and tryptophan biosynthesis: 6, 6
- Glycine, serine and threonine metabolism: 6, 7
- Anthocyanin biosynthesis: 6, 1
- Glycolysis / Gluconeogenesis: 6, 8
- Peptidoglycan biosynthesis: 5, 6
- Carotenoid biosynthesis: 5, 2
- Arginine and proline metabolism: 5, 8
- Tryptophan metabolism: 4, 3
- Primary bile acid biosynthesis: 4, 1
- Terpenoid backbone biosynthesis: 4, 4
- Cysteine and methionine metabolism: 4, 3
- Propanoate metabolism: 4, 4
- Methane metabolism: 3, 3
- Inositol phosphate metabolism: 3, 2
- Pyruvate metabolism: 3, 3
- Lysine biosynthesis: 3, 3
- Drug metabolism - cytochrome P450: 3, 1
- Tyrosine metabolism: 3, 2
- Pentose and glucuronate interconversions: 2, 3
- One carbon pool by folate: 2, 2
- beta-Alanine metabolism: 2, 3
- Streptomycin biosynthesis: 2, 3
- Ether lipid metabolism: 2, 2
- Chloroalkane and chloroalkene degradation: 2, 1
- Butanoate metabolism: 2, 2
- Glyoxylate and dicarboxylate metabolism: 2, 3
- Naphthalene degradation: 2, 1
- Phenylalanine metabolism: 2, 2
- D-Glutamine and D-glutamate metabolism: 2, 4
- long-chain fatty acid activation: 2, 1
- superpathway of purines degradation in plants: 1, 1
- homospermidine biosynthesis: 1, 1
- Tropane, piperidine and pyridine alkaloid biosynthesis: 1, 1
- Alanine, aspartate and glutamate metabolism: 1, 2
- Carbon fixation in photosynthetic organisms: 1, 1
- Galactose metabolism: 1, 1
- Lysine degradation: 1, 0
- Ubiquinone and other terpenoid-quinone biosynthesis: 1, 1
- Starch and sucrose metabolism: 1, 1
- Flavone and flavonol biosynthesis: 1, 1
- Fructose and mannose metabolism: 1, 1
- Fatty Acid Degradation: 1, 1
- Glutathione metabolism: 1, 3
- heterolactic fermentation: 1, 1
- Metabolism of xenobiotics by cytochrome P450: 1, 1
- Retinol metabolism: 1, 1
- Glycerolipid metabolism: 1, 1
- sedoheptulose bisphosphate bypass: 1, 1
- pentose phosphate pathway (oxidative branch) I: 1, 1

Biomass reaction GramPositiveBiomass auto biomass: 0.270429 L-Isoleucine + 0.0424026 GTP + 0.00793966 Heme + 0.00793966 Cu2+ + 0.00793966 NAD + 0.00793966 10-Formyltetrahydrofolate + 0.00858713 Diisoheptadecanoylphosphatidylglycerol + 0.00793966 Fe2+ + Protein biosynthesis + 0.00793966 5-Methyltetrahydrofolate + 0.00793966 Cl- + 0.00858713 Diisoheptadecanoylphosphatidylethanolamine + 0.00180606 Stearoyllipoteichoic acid (n=24), linked, glucose substituted + 0.409331 Glycine + 0.0134367 dATP + 0.00793966 Menaquinone 8 + 0.00793966 NADP + 0.0819482 L-Histidine + 0.00793966 CoA + 0.00180606 Stearoyllipoteichoic acid (n=24), linked, unsubstituted + 0.00793966 Tetrahydrofolate + 0.0134367 TTP + 0.00180606 Isoheptadecanoyllipoteichoic acid (n=24), linked, unsubstituted + 0.00793966 Zn2+ + 0.00793966 GSH + 0.00180606 glycerol teichoic acid (n=45), linked, D-ala substituted + 0.0134367 dGTP + 0.323695 L-Lysine + 0.00180606 Isoheptadecanoyllipoteichoic acid (n=24), linked, glucose substituted + 41.2914 ATP + 0.00793966 Riboflavin + 0.176189 L-Phenylalanine + 0.11104 L-Tyrosine + 0.00180606 Bactoprenyl diphosphate + 0.113498 L-Methionine + 0.307716 L-Valine + 0.00180606 Anteisoheptadecanoyllipoteichoic acid (n=24), linked, glucose substituted + 0.00858713 Anteisoheptadecanoylcardiolipin (B. subtilis) + 0.0544956 L-Tryptophan + 0.00793966 FAD + 0.00858713 Stearoylcardiolipin (B. subtilis) + 0.00858713 Dianteisoheptadecanoylphosphatidylethanolamine + 0.00793966 Ca2+ + 0.00180606 Isoheptadecanoyllipoteichoic acid (n=24), linked, N-acetyl-D-glucosamine + 0.00180606 Anteisoheptadecanoyllipoteichoic acid (n=24), linked, D-alanine substituted + 0.00793966 Pyridoxal phosphate + 0.00180606 tcam + 0.00180606 Isoheptadecanoyllipoteichoic acid (n=24), linked, D-alanine substituted + 0.00793966 Putrescine + 0.148326 L-Asparagine + 0.267561 L-Alanine + 0.261005 L-Glutamine + 0.00793966 2-Demethylmenaquinone 8 + 0.00180606 Anteisoheptadecanoyllipoteichoic acid (n=24), linked, N-acetyl-D-glucosamine + 0.148326 L-Aspartate + 0.00180606 Peptidoglycan polymer (n subunits) + 0.00858713 Phosphatidylglycerol dioctadecanoyl + 0.00793966 Sulfate + 0.00180606 Stearoyllipoteichoic acid (n=24), linked, D-alanine substituted + 0.00793966 K+ + 0.0282247 UTP + 0.00180606 Anteisoheptadecanoyllipoteichoic acid (n=24), linked, unsubstituted + 0.00793966 fe3 + RNA transcription + 0.056954 L-Cysteine + 0.00180606 glycerol teichoic acid (n=45), linked, unsubstituted + 0.00180606 glycerol teichoic acid (n=45), linked, glucose substituted + 0.00793966 Mg + 0.00858713 phosphatidylethanolamine dioctadecanoyl + 0.00793966 S-Adenosyl-L-methionine + 0.161028 L-Proline + 0.216753 L-Serine + 0.00793966 Co2+ + DNA replication + 0.0261242 CTP + 41.257 H+ + 0.0134367 dCTP + 0.00793966 Siroheme + 0.00858713 Isoheptadecanoylcardiolipin (B. subtilis) + 0.00180606 Stearoyllipoteichoic acid (n=24), linked, N-acetyl-D-glucosamine + 0.34746 L-Leucine + 0.00793966 Calomide + 0.00793966 TPP + 0.00793966 Spermidine + 0.261005 L-Glutamate + 0.00793966 Ubiquinone-8 + 0.00793966 ACP + 0.00858713 Dianteisoheptadecanoylphosphatidylglycerol + 0.193398 L-Arginine + 0.186842 L-Threonine + 0.00793966 Mn2+ => Biomass + 45.354 H2O + 0.184893 PPi + 0.00793966 apo-ACP + 41.257 ADP + 0.00793966 Cobinamide + 41.2491 Phosphate + 0.00722423 Peptidoglycan polymer (n-1 subunits) + 0.00793966 Dimethylbenzimidazole